One subsystem of Path2Models BMID000000141316, a genome-scale metabolic model of Vibrio vulnificus (strain YJ016): 2 reactions and 6 genes.
The model assigns no subsystems; reactions are grouped by the KEGG pathway of their KEGG reaction, so a group may be only a fragment of its pathway. Arrows are two-way because the pipeline did not curate directions.

1. D-alanine:D-alanine ligase (ADP-forming), EC 6.3.2.4
   H(+) + D-alanyl-D-alanine + ADP + phosphate ⇌ 2 D-alanine zwitterion + ATP  (intracellular)
   Genes: VVA0785 or MetaCyc_GJ9W_4181_MONOMER

2. alanine racemase, EC 5.1.1.1
   D-alanine zwitterion ⇌ L-alanine zwitterion  (intracellular)
   Genes: VV2978 or VVA1029 or MetaCyc_GJ9W_4425_MONOMER or MetaCyc_GJ9W_3076_MONOMER

Genes: VVA0785, MetaCyc_GJ9W_4181_MONOMER, VV2978, VVA1029, MetaCyc_GJ9W_4425_MONOMER, MetaCyc_GJ9W_3076_MONOMER

Subsystem: D-Alanine metabolism